Drug metabolism - other enzymes in an organism or community that the file does not name
Subsystem of iCTH669 (maranasgroup/ctRBA), a genome-scale metabolic model of an organism or community that the file does not name. It holds 3 reactions and 3 genes.
The model file names no subsystems; reactions are grouped by the subsystem or pathway that their identifiers have in BiGG, VMH, KEGG or MetaCyc, so a group may be only a fragment of its pathway.

1. 5-fluorouracil phosphoribosyltransferase (5FLURAPRT2), EC 2.7.1.48
   5 Fluorouridine c + ATP_c → 5 Fluorouridine monophosphate c + ADP_c + H plus c  (cytosol)
   Genes: GenBank_TGS_domain__containing_protein_Clo1313_1891
   KEGG R08232

2. 6-thioinosine 5'-monophosphate:NAD oxidoreductase (6TINS5MPOR), EC 1.1.1.205
   6 Thioinosine 5 monophosphate c + H2O_c + NAD_c → 6 Thioxanthine 5 monophosphate c + H plus c + NADH_c  (cytosol)
   Genes: GenBank_IMP_dehydrogenase_Clo1313_1542
   KEGG R08240

3. 6-thioxanthine 5'-monophosphate:L-glutamine amido-ligase (6TXAN5MPAML), EC 6.3.5.2
   6 Thioxanthine 5 monophosphate c + ATP_c + L Glutamine c + H2O_c → 6 Thioguanosine monophosphate c + AMP_c + L Glutamate c + 2 H plus c + PPi_c  (cytosol)
   Genes: GenBank_GMP_synthase,_large_subunit_Clo1313_1846
   KEGG R08244